Porphyrin and chlorophyll metabolism in Streptococcus sp. HSISB1
Subsystem of 1316409.3 (emmamglass/PATHGENN), a genome-scale metabolic model of Streptococcus sp. HSISB1. It holds 11 reactions and 16 genes.
The model file names no subsystems; reactions are grouped by the subsystem or pathway that their identifiers have in BiGG, VMH, KEGG or MetaCyc, so a group may be only a fragment of its pathway.
Identifiers like pth:PTH_0951 are KEGG genes, often of other species, which seem to stand in for this genome's matching genes.

reaction | equation | compartment | EC | gene rule | PMID
rxn07587_c: S-Adenosyl-L-Methionine:Cobalt-Precorrin-5B (C1)-Methyltransferase | Cobalt-precorrin 5B + S-Adenosyl-L-methionine ⇌ Cobalt-precorrin 6 + S-Adenosyl-homocysteine + H+ | cytosol | 2.1.1.195 | pth:PTH_0951 or fpra:CG447_11805 or fpr:FP2_02770 or fpa:FPR_29210 | -
rxn03513_c: S-Adenosyl-L-methionine:precorrin-3B C17-methyltransferase | Precorrin 3B + S-Adenosyl-L-methionine ⇌ Precorrin 4 + S-Adenosyl-homocysteine + 2 H+ | cytosol | 2.1.1.131 | lsz:JCM16776_1553 | -
rxn04047_c: precorrin-3B C17-methyltransferase | Cobalt-precorrin 3 + S-Adenosyl-L-methionine ⇌ Cobalt-precorrin 4 + S-Adenosyl-homocysteine + H+ | cytosol | 2.1.1.131 | lsz:JCM16776_1553 | -
rxn37661_c: Anaerobic Cobalt Chelatase | Co2+ + Sirohydrochlorin ⇌ Cobalt-precorrin 2 + 2 H+ | cytosol | 4.99.1.3 | lgo:JCM16774_2166 or kal:KALB_1452 | -
rxn38136_c: (S)-4-Amino-5-oxopentanoate 4,5-aminomutase | L-Glutamate1-semialdehyde ⇌ 5-Aminolevulinate | cytosol | 5.4.3.8 | nah:F5544_08375 | -
rxn31826_c: Ferroxidase, Iron Ii:Oxygen Oxidoreductase | 4 Fe2+ + O2 + 4 H+ ⇌ 4 fe3 + 2 H2O | cytosol | 1.16.3.1 | sif:Sinf_1432 | -
rxn38087_c: CobT | Dimethylbenzimidazole + Nicotinate ribonucleotide ⇌ alpha-Ribazole 5'-phosphate + H+ + Niacin | cytosol | 2.4.2.21 | bpsa:BBU_1201 or bpl:BURPS1106A_1037 | -
rxn03150_c: alpha-ribazole 5-phosphate phosphatase | H2O + alpha-Ribazole 5'-phosphate → alpha-Ribazole + Phosphate | cytosol | 3.1.3.73 | thep:DYI95_010310 or lot:AXF11_05670 | -
rxn27432_c: Uroporphyrinogen Iii Decarboxylase | UroporphyrinogenIII + 4 H+ → 4 CO2 + CoproporphyrinogenIII | cytosol | 4.1.1.37 | sig:N596_08835 or std:SPPN_02050 | -
rxn32318_c: Coproporphyrinogen-Iii:S-Adenosyl-L-Methionine Oxidoreductase(Decarboxylating) | CoproporphyrinogenIII + 2 S-Adenosyl-L-methionine ⇌ ProtoporphyrinogenIX + 2 5'-Deoxyadenosine + 2 CO2 + 2 L-Methionine | cytosol | 1.3.98.3, 1.3.99.22 | bwh:A9C19_05950 | -
rxn35415_c: RXN-10642 | UroporphyrinogenI + 4 H+ → CoproporphyrinogenI + 4 CO2 | cytosol | 4.1.1.37 | sig:N596_08835 or std:SPPN_02050 | -

Genes: pth:PTH_0951, fpra:CG447_11805, fpr:FP2_02770, fpa:FPR_29210, lgo:JCM16774_2166, kal:KALB_1452, nah:F5544_08375, bwh:A9C19_05950, sif:Sinf_1432, bpsa:BBU_1201, bpl:BURPS1106A_1037, sig:N596_08835, std:SPPN_02050, thep:DYI95_010310, lot:AXF11_05670, lsz:JCM16776_1553